Central Metabolism in an organism or community that the file does not name
Subsystem of SRR9274702.asm1 (Gibbons-Lab/2021_microbiome_course_data), a genome-scale metabolic model of an organism or community that the file does not name. It holds 3 reactions and 3 genes.
The model file names no subsystems; reactions are grouped by the subsystem or pathway that their identifiers have in BiGG, VMH, KEGG or MetaCyc, so a group may be only a fragment of its pathway.

1. 1,3-propanediol dehydrogenase (13PPDH), EC 1.1.1.202
   3-Hydroxypropanal + H+ + NADH ⇌ 1,3-Propanediol + NAD+  (cytosol)
   Genes: k141_47_63
   Rhea 23188, 23189; KEGG R03119; MetaNetX MNXR94691

2. Fumarate reductase / succinate dehydrogenase (irreversible) (periplasmic, membrane potential dissipating) (FRD2rpp)
   2 H+ [periplasm] + Menaquinone 8 [cytosol] + Succinate [cytosol] → Fumarate [cytosol] + 2 H+ [cytosol] + Menaquinol 8 [cytosol]
   Genes: k141_32_15
   MetaNetX MNXR99638

3. Pyruvate,phosphate dikinase. (PPDK), EC 2.7.9.1
   ATP + Phosphate + Pyruvate → AMP + H+ + Phosphoenolpyruvate + Diphosphate  (cytosol)
   Genes: k141_28_70
   Rhea 10756, 10757; KEGG R00206; MetaNetX MNXR103107